EMBL GEMs Streptomyces tsukubensis NRRL18488: Energy Metabolism
Organism: Streptomyces tsukubensis NRRL18488
3 reactions and 4 genes.
The model file names no subsystems; reactions are grouped by the subsystem or pathway that their identifiers have in BiGG, VMH, KEGG or MetaCyc, so a group may be only a fragment of its pathway.

- 2 H+ [cytosol] + H2 [cytosol] + Menaquinone 8 [cytosol] → Menaquinol 8 [cytosol] + 2 H+ [extracellular space]. Hydrogenase (menaquinone8: 2 protons), encoded by B7R87_RS02365 and B7R87_RS02360.
- 3 H+ [cytosol] + NADH [cytosol] + Ubiquinone [cytosol] → NAD+ [cytosol] + 2 H+ [extracellular space] + Ubiquinol [cytosol]. NADH dehydrogenase, encoded by B7R87_RS09015.
- FADH2 + Ubiquinone → FAD + Ubiquinol in the cytosol. Succinate dehydrogenase cytochrome b, encoded by WP_078902074.1.

Genes: B7R87_RS02365, B7R87_RS02360, B7R87_RS09015, WP_078902074.1